Valine, leucine and isoleucine biosynthesis - Burkholderiales bacterium GJ-E10
KEGG pathway bbag00290
Organism: Burkholderiales bacterium GJ-E10 (Prokaryotes > Bacteria > Betaproteobacteria > unclassified Burkholderiales)
Derived from the reference map by orthology, which does not show that the pathway is active here.
Only part of this genome's gene assignments is listed here.
Class: Metabolism > Amino acid metabolism

Valine/isoleucine biosynthesis, pyruvate => valine / 2-oxobutanoate => isoleucine (module M00019, complete in this genome)
(1) Pyruvate => (S)-2-Acetolactate. (S)-2-Acetolactate + CO2 <=> 2 Pyruvate (R00226, EC 2.2.1.6). Catalysed by acetolactate synthase I/II/III large subunit: E1O_07130, E1O_24560; acetolactate synthase I/III small subunit: E1O_07140.
(2) (S)-2-Acetolactate <=> 3-Hydroxy-3-methyl-2-oxobutanoic acid (R05071, EC 1.1.1.86). Catalysed by ketol-acid reductoisomerase: E1O_07150.
(3) 3-Hydroxy-3-methyl-2-oxobutanoic acid <=> (R)-2,3-Dihydroxy-3-methylbutanoate. (R)-2,3-Dihydroxy-3-methylbutanoate + NADP+ <=> 3-Hydroxy-3-methyl-2-oxobutanoic acid + NADPH + H+ (R04440, EC 1.1.1.86). Catalysed by ketol-acid reductoisomerase: E1O_07150.
* Alternative to steps 2-3: (S)-2-Acetolactate => (R)-2,3-Dihydroxy-3-methylbutanoate. (R)-2,3-Dihydroxy-3-methylbutanoate + NADP+ <=> (S)-2-Acetolactate + NADPH + H+ (R04439, EC 1.1.1.86). Catalysed by ketol-acid reductoisomerase: E1O_07150.
(4) (R)-2,3-Dihydroxy-3-methylbutanoate => 3-Methyl-2-oxobutanoic acid. (R)-2,3-Dihydroxy-3-methylbutanoate <=> 3-Methyl-2-oxobutanoic acid + H2O (R04441, EC 4.2.1.9). Catalysed by dihydroxy-acid dehydratase: E1O_01060.
(5) 3-Methyl-2-oxobutanoic acid => L-Valine. L-Valine + 2-Oxoglutarate <=> 3-Methyl-2-oxobutanoic acid + L-Glutamate (R01214, EC 2.6.1.42). Catalysed by branched-chain amino acid aminotransferase: E1O_22900.
(6) New starting compound: 2-Oxobutanoate => (S)-2-Aceto-2-hydroxybutanoate. Pyruvate + 2-Oxobutanoate <=> (S)-2-Aceto-2-hydroxybutanoate + CO2 (R08648, EC 2.2.1.6). Catalysed by acetolactate synthase I/II/III large subunit: E1O_07130, E1O_24560; acetolactate synthase I/III small subunit: E1O_07140.
(7) (S)-2-Aceto-2-hydroxybutanoate <=> (R)-3-Hydroxy-3-methyl-2-oxopentanoate (R05069, EC 1.1.1.86). Catalysed by ketol-acid reductoisomerase: E1O_07150.
(8) (R)-3-Hydroxy-3-methyl-2-oxopentanoate <=> (R)-2,3-Dihydroxy-3-methylpentanoate. (R)-2,3-Dihydroxy-3-methylpentanoate + NADP+ <=> (R)-3-Hydroxy-3-methyl-2-oxopentanoate + NADPH + H+ (R05068, EC 1.1.1.86). Catalysed by ketol-acid reductoisomerase: E1O_07150.
(9) (R)-2,3-Dihydroxy-3-methylpentanoate => (S)-3-Methyl-2-oxopentanoic acid. (R)-2,3-Dihydroxy-3-methylpentanoate <=> (S)-3-Methyl-2-oxopentanoic acid + H2O (R05070, EC 4.2.1.9). Catalysed by dihydroxy-acid dehydratase: E1O_01060.
(10) (S)-3-Methyl-2-oxopentanoic acid => L-Isoleucine. L-Isoleucine + 2-Oxoglutarate <=> (S)-3-Methyl-2-oxopentanoic acid + L-Glutamate (R02199, EC 2.6.1.42). Catalysed by branched-chain amino acid aminotransferase: E1O_22900.

Leucine biosynthesis, 2-oxoisovalerate => 2-oxoisocaproate (module M00432, complete in this genome)
(1) 3-Methyl-2-oxobutanoic acid + Acetyl-CoA => alpha-Isopropylmalate. alpha-Isopropylmalate + CoA <=> Acetyl-CoA + 3-Methyl-2-oxobutanoic acid + H2O (R01213, EC 2.3.3.13). Catalysed by 2-isopropylmalate synthase: E1O_07180, E1O_26890.
(2) alpha-Isopropylmalate <=> (2R,3S)-3-Isopropylmalate. alpha-Isopropylmalate <=> 2-Isopropylmaleate + H2O (R03968, EC 4.2.1.33). Catalysed by 3-isopropylmalate/(R)-2-methylmalate dehydratase large subunit: E1O_09330; 3-isopropylmalate/(R)-2-methylmalate dehydratase small subunit: E1O_09340. Then: (2R,3S)-3-Isopropylmalate <=> 2-Isopropylmaleate + H2O (R04001, EC 4.2.1.33). Catalysed by 3-isopropylmalate/(R)-2-methylmalate dehydratase large subunit: E1O_09330; 3-isopropylmalate/(R)-2-methylmalate dehydratase small subunit: E1O_09340.
(3) (2R,3S)-3-Isopropylmalate => 4-Methyl-2-oxopentanoate. (2R,3S)-3-Isopropylmalate + NAD+ <=> (2S)-2-Isopropyl-3-oxosuccinate + NADH + H+ (R04426, EC 1.1.1.85). Catalysed by 3-isopropylmalate dehydrogenase: E1O_09350. Then: 4-Methyl-2-oxopentanoate + CO2 <=> (2S)-2-Isopropyl-3-oxosuccinate (R01652). Non-enzymatic.

Isoleucine biosynthesis, pyruvate => 2-oxobutanoate (module M00535, partly present)
(1) Pyruvate => (R)-2-Methylmalate. Reaction R07399.
(2) (R)-2-Methylmalate => 2-Methylmaleate. (R)-2-Methylmalate <=> 2-Methylmaleate + H2O (R03896, EC 4.2.1.35). Catalysed by 3-isopropylmalate/(R)-2-methylmalate dehydratase large subunit: E1O_09330; 3-isopropylmalate/(R)-2-methylmalate dehydratase small subunit: E1O_09340.
(3) 2-Methylmaleate => D-erythro-3-Methylmalate. 2-Methylmaleate + H2O <=> D-erythro-3-Methylmalate (R03898, EC 4.2.1.35). Catalysed by 3-isopropylmalate/(R)-2-methylmalate dehydratase large subunit: E1O_09330; 3-isopropylmalate/(R)-2-methylmalate dehydratase small subunit: E1O_09340.
(4) D-erythro-3-Methylmalate => 2-Oxobutanoate. 2-Oxobutanoate + CO2 + NADH + H+ <=> D-erythro-3-Methylmalate + NAD+ (R00994, EC 1.1.1.85). Catalysed by 3-isopropylmalate dehydrogenase: E1O_09350.

Further reactions
* L-Threonine => 2-Oxobutanoate. L-Threonine <=> 2-Oxobutanoate + Ammonia (R00996, EC 4.3.1.19). Catalysed by threonine dehydratase: E1O_28730.
* L-Leucine <=> 4-Methyl-2-oxopentanoate. L-Leucine + 2-Oxoglutarate <=> 4-Methyl-2-oxopentanoate + L-Glutamate (R01090, EC 2.6.1.42). Catalysed by branched-chain amino acid aminotransferase: E1O_22900.

Modules complete in this genome
* Valine/isoleucine biosynthesis, pyruvate => valine / 2-oxobutanoate => isoleucine (M00019)
* Isoleucine biosynthesis, threonine => 2-oxobutanoate => isoleucine (M00570)
* Leucine biosynthesis, 2-oxoisovalerate => 2-oxoisocaproate (M00432)
